Naphthalene degradation in Methylibium petroleiphilum (strain PM1)
Subsystem of Path2Models BMID000000140793, a genome-scale metabolic model of Methylibium petroleiphilum (strain PM1). It holds 3 reactions and 4 genes.
The model assigns no subsystems; reactions are grouped by the KEGG pathway of their KEGG reaction, so a group may be only a fragment of its pathway. Arrows are two-way because the pipeline did not curate directions.

reaction | equation | compartment | EC | gene rule | PMID
1-hydroxymethylnaphthalene:NAD+ oxidoreductase | H(+) + NADH(2-) + 1-naphthaldehyde <-> (1-naphthyl)methanol + NAD(+) | intracellular | 1.1.1.1 | Mpe_A0936 | -
(2-naphthyl)methanol:NAD+ oxidoreductase | H(+) + NADH(2-) + 2-naphthaldehyde <-> (2-naphthyl)methanol + NAD(+) | intracellular | 1.1.1.1, 1.1.1.90 | Mpe_A0936 | -
2-hydroxy-2H-chromene-2-carboxylate---(3E)-4-(2-hydroxyphenyl)-2-oxobut-3-enoate isomerase | 2-hydroxychromene-2-carboxylate <-> (3E)-4-(2-hydroxyphenyl)-2-oxobut-3-enoate | intracellular | 5.99.1.4 | MetaCyc_GHBE_100_MONOMER or MetaCyc_GHBE_752_MONOMER or MetaCyc_GHBE_3401_MONOMER | -

Genes: Mpe_A0936, MetaCyc_GHBE_100_MONOMER, MetaCyc_GHBE_752_MONOMER, MetaCyc_GHBE_3401_MONOMER